One subsystem of SRR9274596.asm1 (Gibbons-Lab/2021_microbiome_course_data), a genome-scale metabolic model of an organism or community that the file does not name: 42 reactions and 31 genes.
The model file names no subsystems; reactions are grouped by the subsystem or pathway that their identifiers have in BiGG, VMH, KEGG or MetaCyc, so a group may be only a fragment of its pathway.

reaction | equation | compartment | EC | gene rule | PMID
Acetaldehyde reversible transport | Acetaldehyde [extracellular space] <=> Acetaldehyde [cytosol] | several | - | none (spontaneous) | -
L alanine reversible transport via proton symport | L-Alanine [extracellular space] + H+ [extracellular space] => L-Alanine [cytosol] + H+ [cytosol] | several | - | k141_254_7 | -
Alanine-Sodium symporter | L-Alanine [extracellular space] + Sodium [extracellular space] => L-Alanine [cytosol] + Sodium [cytosol] | several | - | k141_204_27 or k141_254_7 or k141_402_71 | -
L arganine reversible transport via proton symport | L-Arginine [extracellular space] + H+ [extracellular space] => L-Arginine [cytosol] + H+ [cytosol] | several | - | k141_402_71 | -
ARGtiDF | L-Arginine [extracellular space] <=> L-Arginine [cytosol] | several | - | k141_402_71 | -
L-asparagine transport in via sodium symport | L-Asparagine [extracellular space] + Sodium [extracellular space] => L-Asparagine [cytosol] + Sodium [cytosol] | several | - | k141_204_27 | -
Benzoate transport (diffusion) | Benzoate [extracellular space] <=> Benzoate [cytosol] | several | - | none (spontaneous) | -
CAATPS | ATP [cytosol] + 2 Calcium [cytosol] + H2O [cytosol] => ADP [cytosol] + 2 Calcium [extracellular space] + H+ [extracellular space] + Phosphate [cytosol] | several | - | k141_73_49 | -
Choline transport via proton symport | Choline [extracellular space] + H+ [extracellular space] => Choline [cytosol] + H+ [cytosol] | several | - | k141_234_6 | -
CO2 transporter via diffusion | CO2 [extracellular space] <=> CO2 [cytosol] | several | - | none (spontaneous) | -
Deoxyribose transport via ABC system | ATP [cytosol] + Deoxyribose [extracellular space] + H2O [cytosol] => ADP [cytosol] + Deoxyribose [cytosol] + H+ [cytosol] + Phosphate [cytosol] | several | - | k141_365_37 | -
D lactate transport via proton symport | H+ [extracellular space] + D-Lactate [extracellular space] => H+ [cytosol] + D-Lactate [cytosol] | several | - | k141_474_46 | -
Ethanolamine transport via diffusion  extracellular | Ethanolamine [extracellular space] <=> Ethanolamine [cytosol] | several | - | - | -
Iron  II  transport | Fe2+ [extracellular space] => Fe2+ [cytosol] | several | - | k141_192_6 or k141_284_23 or k141_437_8 or k141_468_37 or k141_474_36 | -
Glycoaldehydye reversible transport | Glycolaldehyde [extracellular space] <=> Glycolaldehyde [cytosol] | several | - | - | -
D-glucose transport in via proton symport | D-Glucose [extracellular space] + H+ [extracellular space] => D-Glucose [cytosol] + H+ [cytosol] | several | - | k141_273_4 or k141_360_46 | -
Glycolate transport via diffusion | Glycolate [extracellular space] <=> Glycolate [cytosol] | several | - | - | -
Glycolate transport via proton symport, reversible | Glycolate [extracellular space] + H+ [extracellular space] => Glycolate [cytosol] + H+ [cytosol] | several | - | k141_474_46 | -
Glycine reversible transport via proton symport | Glycine [extracellular space] + H+ [extracellular space] => Glycine [cytosol] + H+ [cytosol] | several | - | k141_254_7 | -
Glycine transport via sodium symport | Glycine [extracellular space] + Sodium [extracellular space] => Glycine [cytosol] + Sodium [cytosol] | several | - | k141_204_27 | -
Guanine transport | Guanine [extracellular space] <=> Guanine [cytosol] | several | - | k141_343_40 | -
H2O transport via diffusion | H2O [extracellular space] <=> H2O [cytosol] | several | - | k141_360_46 or k141_439_29 (can also be spontaneous) | -
Potassium reversible transport  via proton symport | H+ [extracellular space] + Potassium [extracellular space] => H+ [cytosol] + Potassium [cytosol] | several | - | k141_379_11 or (k141_379_10 and k141_379_11) or (k141_379_11 and k141_379_26) | -
Lactose transport via proton symport | H+ [extracellular space] + Lactose [extracellular space] => H+ [cytosol] + Lactose [cytosol] | several | - | - | -
LYStiDF | L-Lysine [extracellular space] <=> L-Lysine [cytosol] | several | - | k141_402_71 | -
L lactate reversible transport via proton symport | H+ [extracellular space] + L-Lactate [extracellular space] => H+ [cytosol] + L-Lactate [cytosol] | several | - | k141_474_46 | -
Sodium transport (uniport) | Sodium [extracellular space] => Sodium [cytosol] | several | - | k141_360_46 or k141_439_29 | -
Sodium proton antiporter  HNA is 11 | H+ [extracellular space] + Sodium [cytosol] => H+ [cytosol] + Sodium [extracellular space] | several | - | k141_137_15 or k141_241_3 or k141_457_114 or k141_486_66 | -
Ammonia reversible transport | Ammonium [extracellular space] <=> Ammonium [cytosol] | several | - | k141_457_10 | -
NO transport (diffusion) | Nitric oxide [extracellular space] <=> Nitric oxide [cytosol] | several | - | - | -
Octadecenoate  n C181  transport in via uniport | Octadecenoate (n-C18:1) [extracellular space] <=> Octadecenoate (n-C18:1) [cytosol] | several | - | - | -
Ornithine transport via diffusion | Ornithine [extracellular space] <=> Ornithine [cytosol] | several | - | k141_402_71 | -
Heme transport | Protoheme [extracellular space] <=> Protoheme [cytosol] | several | - | - | -
Phosphate reversible transport via symport | H+ [extracellular space] + Phosphate [extracellular space] => H+ [cytosol] + Phosphate [cytosol] | several | - | k141_474_41 | -
L proline reversible transport via proton symport | H+ [extracellular space] + L-Proline [extracellular space] => H+ [cytosol] + L-Proline [cytosol] | several | - | k141_471_10 | -
Na+/Proline-L symporter | Sodium [extracellular space] + L-Proline [extracellular space] => Sodium [cytosol] + L-Proline [cytosol] | several | - | k141_160_24 | -
Spermidine transport in via proton antiport | H+ [extracellular space] + Spermidine [cytosol] => H+ [cytosol] + Spermidine [extracellular space] | several | - | k141_273_4 | -
Succinate transport via proton symport | H+ [extracellular space] + Succinate [extracellular space] => H+ [cytosol] + Succinate [cytosol] | several | - | k141_439_27 | -
Thymine reversible transport via facilated diffusion | Thymine [extracellular space] <=> Thymine [cytosol] | several | - | k141_343_40 | -
Uracil transport via facilated diffusion | Uracil [extracellular space] <=> Uracil [cytosol] | several | - | k141_343_40 or k141_57_69 | -
Urea transport via facilitate diffusion | Urea [extracellular space] <=> Urea [cytosol] | several | - | k141_360_46 or k141_439_29 | -
D xylose reversible transport | D-Xylose [extracellular space] <=> D-Xylose [cytosol] | several | - | k141_134_8 or k141_496_8 | -

Subsystem: Transport, extracellular